EMBL GEMs Clostridium phoceensis GD3: Glycerolipid metabolism
Organism: Clostridium phoceensis GD3
3 reactions and 4 genes.
The model file names no subsystems; reactions are grouped by the subsystem or pathway that their identifiers have in BiGG, VMH, KEGG or MetaCyc, so a group may be only a fragment of its pathway.

- D-Glyceraldehyde + H+ + NADPH -> Glycerol + NADP+ in the cytosol. Alcohol dehydrogenase  glycerol  NADP (EC 1.1.1.72), encoded by WP_050623485.1.
- ATP + Dihydroxyacetone -> ADP + Dihydroxyacetone phosphate + H+ in the cytosol. Dihydroxyacetone kinase (EC 2.7.1.29), encoded by WP_050622978.1 or WP_050622980.1.
- D-Glyceraldehyde + H2O + NAD+ -> (R)-Glycerate + 2 H+ + NADH in the cytosol. D-Glyceraldehyde dehydrogenase (EC 1.2.1.3), encoded by WP_050624605.1.

Genes: WP_050623485.1, WP_050622978.1, WP_050622980.1, WP_050624605.1